419015.54 (emmamglass/ProbioticsAndWomensHealth): Nicotinate and nicotinamide metabolism
Organism: Alloscardovia omnicolens
15 reactions and 19 genes.
The model file names no subsystems; reactions are grouped by the subsystem or pathway that their identifiers have in BiGG, VMH, KEGG or MetaCyc, so a group may be only a fragment of its pathway.
Gene identifiers with a prefix, such as bks:BBKW_0846, appear to be sequence matches in KEGG and can belong to other species.

reaction | equation | compartment | EC | gene rule | PMID
Nad(P)(+) Transhydrogenase (B-Specific) | NAD + NADPH ⇌ NADH + NADP | cytosol | 1.6.1.1, 1.6.1.2, 1.6.1.3 | bks:BBKW_0846 or bbv:HMPREF9228_0939 or bni:BANAN_04495 | -
Quinolinate Synthase | Glycerone-phosphate + Iminoaspartate → Quinolinate + 2 H2O + Phosphate + H+ | cytosol | 2.5.1.72 | saga:M5M_19155 | -
Rxnbwi-19.X | ATP + NAD ⇌ NADP + ADP + H+ | cytosol | 2.7.1.23 | bbp:BBPR_1137 | -
NAD diphosphatase | H2O + NAD → AMP + 2 H+ + Nicotinamide ribonucleotide | cytosol | 3.6.1.22, 3.6.1.9 | bact:AB656_00285 | -
Nicotinamide ribonucleotide phosphohydrolase | Nicotinamide ribonucleotide + H2O ⇌ Phosphate + N-Ribosylnicotinamide | cytosol | 3.1.3.5 | bpsc:BBPC_1832 or bih:BIP78_1623 or ibu:IB211_02953c | -
N-ribosylnicotinamide ribohydrolase | N-Ribosylnicotinamide + H2O → Nicotinamide + beta-D-Ribofuranose + H+ | cytosol | 3.2.2.-, 3.2.2.1 | gva:HMPREF0424_0577 or bpsc:BBPC_0569 or csph:CSPHI_09785 | -
Nicotinamidase | H2O + Nicotinamide ⇌ NH3 + Niacin | cytosol | 3.5.1.19, 3.5.1.4 | bbru:Bbr_0877 | -
Nicotinate Phosphoribosyltransferase | Nicotinate ribonucleotide + PPi ⇌ PRPP + Niacin | cytosol | 2.4.2.11 | aaxa:NCTC10138_01451 or pdo:PSDT_0273 | -
Nicotinamide D-Ribonucleotide Phosphoribohydrolase | H2O + Nicotinamide ribonucleotide ⇌ H+ + Nicotinamide + alpha-D-Ribose 5-phosphate | cytosol | 3.2.2.14 | - | -
Atp:Nicotinamide-Nucleotide Adenylyltransferase, Nucleus | ATP + Nicotinamide ribonucleotide ⇌ NAD + PPi | cytosol | 2.7.7.1, 2.7.7.18 | mul:MUL_3692 or pdo:PSDT_0525 | -
Nicotinamide-D-ribonucleotide amidohydrolase | H2O + Nicotinamide ribonucleotide ⇌ NH3 + Nicotinate ribonucleotide | cytosol | 3.5.1.42 | bact:AB656_02830 | -
Nicotinate D-ribonucleotide phosphohydrolase | H2O + Nicotinate ribonucleotide → Nicotinate D-ribonucleoside + Phosphate | cytosol | 3.1.3.5 | bpsc:BBPC_1832 or bih:BIP78_1623 or ibu:IB211_02953c | -
Deamino-NAD+ nucleotidohydrolase | Deamido-NAD + H2O ⇌ AMP + 2 H+ + Nicotinate ribonucleotide | cytosol | 3.6.1.22, 3.6.1.9 | bact:AB656_00285 | -
Atp:Nicotinamide-Nucleotide Adenylyltransferase, Nucleus | ATP + Nicotinate ribonucleotide → PPi + Deamido-NAD | cytosol | 2.7.7.1, 2.7.7.18 | mul:MUL_3692 or pdo:PSDT_0525 | -
Nad(+) Synthase (Glutamine-Hydrolysing) | H2O + ATP + L-Glutamine + Deamido-NAD → NAD + PPi + AMP + L-Glutamate + 2 H+ | cytosol | 6.3.5.1 | pdo:PSDT_0759 | -